chitin derivatives degradation in an organism or community that the file does not name
Subsystem of filtered-Reactions.tbl (DriesClose/Validation-PaRMMoSaHN), a genome-scale metabolic model of an organism or community that the file does not name. It holds 3 reactions and 3 genes.

- H2O + D-Glucosamine phosphate → NH3 + D-fructose-6-phosphate in the cytosol. D-glucosamine-6-phosphate aminohydrolase (ketol isomerizing) (EC 3.5.99.6, 5.3.1.10), encoded by NOEMGP_07645 or NOEMGP_12665.
- N-Acetyl-D-glucosamine 6-phosphate ⇌ N-Acetyl-D-glucosamine1-phosphate in the cytosol. N-Acetyl-D-glucosamine 1-phosphate 1,6-phosphomutase (EC 5.4.2.3, 2.7.5.2), encoded by NOEMGP_10765.
- H2O + D-Glucosamine phosphate → NH3 + 6-O-phosphonato-beta-D-fructofuranose in the cytosol. D-glucosamine-6-phosphate aminohydrolase (ketol isomerizing) (EC 3.5.99.6, 5.3.1.10), encoded by NOEMGP_07645 or NOEMGP_12665.

Genes: NOEMGP_07645, NOEMGP_12665, NOEMGP_10765